Gut microbiome atlas model msp_0312: genome-scale metabolic model of Firmicutes bacterium CAG:110 (metagenomic species pangenome msp_0312)
An automatically built model of a metagenomic species pangenome from the Human Gut Microbiome Atlas. It has no gene rules.

The model has 1586 reactions, 1573 metabolites and 0 genes. Metabolites by compartment: cytosol 1425, boundary 147, extracellularC 1.
The model file names no subsystems; reactions are grouped by the subsystem or pathway that their identifiers have in BiGG, VMH, KEGG or MetaCyc, so a group may be only a fragment of its pathway.

Subsystems (reactions, genes):
- Reactions with no subsystem: 478, 0
- Transport: 158, 0
- Exchange and demand reactions: 138, 0
- Purine metabolism: 72, 0
- Pyrimidine metabolism: 50, 0
- Cysteine and methionine metabolism: 34, 0
- Porphyrin and chlorophyll metabolism: 31, 0
- Fatty acid biosynthesis: 29, 0
- Arginine and proline metabolism: 21, 0
- Galactose metabolism: 20, 0
- Glycolysis / Gluconeogenesis: 19, 0
- Starch and sucrose metabolism: 19, 0
- Glycine, serine and threonine metabolism: 18, 0
- Aminoacyl-tRNA biosynthesis: 18, 0
- Terpenoid backbone biosynthesis: 17, 0
- Amino sugar and nucleotide sugar metabolism: 16, 0
- Glycerophospholipid metabolism: 16, 0
- One carbon pool by folate: 16, 0
- Nicotinate and nicotinamide metabolism: 15, 0
- Alanine, aspartate and glutamate metabolism: 14, 0
- Pentose phosphate pathway: 14, 0
- Lysine biosynthesis: 13, 0
- Glyoxylate and dicarboxylate metabolism: 12, 0
- Phenylalanine, tyrosine and tryptophan biosynthesis: 12, 0
- Pentose and glucuronate interconversions: 11, 0
- Glycerolipid metabolism: 11, 0
- Drug metabolism - other enzymes: 11, 0
- Pyruvate metabolism: 10, 0
- Thiamine metabolism: 10, 0
- Ubiquinone and other terpenoid-quinone biosynthesis: 10, 0
- Fatty Acid Degradation: 10, 0
- Steroid hormone biosynthesis: 10, 0
- Pantothenate and CoA biosynthesis: 9, 0
- Butanoate metabolism: 9, 0
- Benzoate degradation: 9, 0
- Methane metabolism: 8, 0
- Phenylalanine metabolism: 8, 0
- Citrate cycle (TCA cycle): 8, 0
- Propanoate metabolism: 8, 0
- Primary bile acid biosynthesis: 8, 0
- Peptidoglycan biosynthesis: 8, 0
- Streptomycin biosynthesis: 7, 0
- Histidine metabolism: 7, 0
- Riboflavin metabolism: 6, 0
- Glutathione metabolism: 6, 0
- Inositol phosphate metabolism: 6, 0
- Aminobenzoate degradation: 6, 0
- Vitamin B6 metabolism: 5, 0
- Fructose and mannose metabolism: 5, 0
- Folate biosynthesis: 5, 0
- Valine, leucine and isoleucine degradation: 5, 0
- Sphingolipid metabolism: 5, 0
- Nitrogen metabolism: 4, 0
- Taurine and hypotaurine metabolism: 4, 0
- Sulfur metabolism: 4, 0
- Ascorbate and aldarate metabolism: 4, 0
- Lipopolysaccharide biosynthesis: 4, 0
- D-Glutamine and D-glutamate metabolism: 3, 0
- D-Alanine metabolism: 3, 0
- Phosphonate and phosphinate metabolism: 3, 0
- Valine, leucine and isoleucine biosynthesis: 3, 0
- D-Arginine and D-ornithine metabolism: 3, 0
- Selenocompound metabolism: 3, 0
- alpha-Linolenic acid metabolism: 3, 0
- Nitrotoluene degradation: 3, 0
- Synthesis and degradation of ketone bodies: 2, 0
- Carbon fixation in photosynthetic organisms: 2, 0
- Biotin metabolism: 2, 0
- Lysine degradation: 2, 0
- Cyanoamino acid metabolism: 2, 0
- Tryptophan metabolism: 2, 0
- Steroid biosynthesis: 2, 0
- Ether lipid metabolism: 2, 0
- Chlorocyclohexane and chlorobenzene degradation: 2, 0
- Butirosin and neomycin biosynthesis: 2, 0
- Biosynthesis of ansamycins: 2, 0
- Naphthalene degradation: 2, 0
- Arachidonic acid metabolism: 2, 0
- Chloroalkane and chloroalkene degradation: 2, 0
- (aminomethyl)phosphonate degradation: 1, 0
- pyruvate fermentation to acetate and lactate I: 1, 0
- superoxide radicals degradation: 1, 0
- glucose and glucose-1-phosphate degradation: 1, 0
- S-methyl-5-thio-alpha-D-ribose 1-phosphate degradation II: 1, 0
- sorbitol biosynthesis II: 1, 0
- beta-Alanine metabolism: 1, 0
- choline-O-sulfate degradation: 1, 0
- Toluene degradation: 1, 0
- succinoglycan biosynthesis: 1, 0
- D-arabinose degradation II: 1, 0
- sedoheptulose bisphosphate bypass: 1, 0
- Caprolactam degradation: 1, 0
- L-lysine biosynthesis I: 1, 0
- glycocholate metabolism (bacteria): 1, 0
- superpathway of seleno-compound metabolism: 1, 0
- lactose degradation II: 1, 0
- Tyrosine metabolism: 1, 0
- Phenylpropanoid biosynthesis: 1, 0
- Styrene degradation: 1, 0
- Biosynthesis of vancomycin group antibiotics: 1, 0
- kojibiose degradation: 1, 0
- long-chain fatty acid activation: 1, 0
- N-Glycan biosynthesis: 1, 0
- S-adenosyl-L-methionine cycle I: 1, 0
- Fatty acid elongation: 1, 0
- Glycosphingolipid biosynthesis - ganglio series: 1, 0
- Penicillin and cephalosporin biosynthesis: 1, 0
- UREA CYCLE: 1, 0
- vancomycin resistance I: 1, 0
- Biosynthesis of unsaturated fatty acids: 1, 0
- superpathway of cytosolic glycolysis (plants), pyruvate dehydrogenase and TCA cycle: 1, 0
- superpathway of fatty acid biosynthesis II (plant): 1, 0
- spermine and spermidine degradation I: 1, 0
- superpathway of phospholipid biosynthesis I (bacteria): 1, 0
- fructoselysine and psicoselysine degradation: 1, 0
- Flavone and flavonol biosynthesis: 1, 0
- 1,5-anhydrofructose degradation: 1, 0
- Drug metabolism - cytochrome P450: 1, 0
- sulfide oxidation III (persulfide dioxygenase): 1, 0
- ketogluconate metabolism: 1, 0
- ATP biosynthesis: 1, 0
- L-leucine degradation I: 1, 0

Biomass reaction Biomass_Bacteria: 54.613 H2O + 59.98 ATP + 0.001787 NAD + 4.5e-05 NADH + 0.000335 NADPH + 0.000112 NADP + 0.000168 CoA + 0.01128 NH3 + 0.000223 FAD + 0.000223 Pyridoxal phosphate + 0.000223 S-Adenosyl-L-methionine + 0.000279 Acetyl-CoA + 0.2557 L-Glutamate + 0.000223 Heme + 0.003008 Mn2+ + 0.5953 Glycine + 0.003008 Zn2+ + 0.4991 L-Alanine + 0.2091 GTP + 0.3334 L-Lysine + 0.2342 L-Aspartate + 0.000223 GSH + 0.00376 Sulfate + 0.2874 L-Arginine + 0.1298 CTP + 0.2557 L-Glutamine + 0.2097 L-Serine + 0.000223 TPP + 0.003008 Cu2+ + 0.1493 L-Methionine + 0.1401 UTP + 0.004512 Ca2+ + 0.05523 L-Tryptophan + 0.18 L-Phenylalanine + 0.134 L-Tyrosine + 3.1e-05 Malonyl-CoA + 9.8e-05 Succinyl-CoA + 0.08899 L-Cysteine + 0.000223 Tetrahydrofolate + 0.004512 Cl- + 0.4378 L-Leucine + 0.02481 dATP + 0.03327 Putrescine + 0.0921 L-Histidine + 0.000223 5-10-Methylenetetrahydrofolate + 0.2148 L-Proline + 0.2342 L-Asparagine + 0.003008 Co2+ + 0.4119 L-Valine + 0.2465 L-Threonine + 0.000223 10-Formyltetrahydrofolate + 0.000223 Chorismate + 0.000223 Riboflavin + 0.02561 dGTP + 0.007519 Mg + 0.006744 Spermidine + 0.2823 L-Isoleucine + 0.000223 5-Methyltetrahydrofolate + 0.02561 dCTP + 0.02481 TTP + 0.000223 Siroheme + 5.5e-05 Bactoprenyl diphosphate + 0.006767 Fe2+ + 0.006767 fe3 + 0.001345 two linked disacharide tripeptide murein units (uncrosslinked, middle of chain) + 0.000605 two disacharide linked murein units, tripeptide crosslinked tetrapeptide (A2pm->D-ala) (middle of chain) + 0.005381 two linked disacharide tetrapeptide murein units (uncrosslinked, middle of chain) + 0.005448 two disacharide linked murein units, tetrapeptide corsslinked tetrapeptide (A2pm->D-ala) (middle of chain) + 0.000673 three disacharide linked murein units (tetrapeptide crosslinked tetrapeptide (A2pm->D-ala) & tetrapeptide corsslinked tetrapeptide (A2pm->D-ala)) (middle of chain) => 59.81 ADP + 58.8062 Phosphate + 0.7498 PPi + 59.81 H+ + Biomass